NM10 (wtscott31/megasphaera-mjr8396c-gem): L-cysteine biosynthesis I
Organism: an organism or community that the file does not name
6 reactions and 3 genes.

1. acetyl-CoA:L-serine O-acetyltransferase (rxn00423_c0), EC 2.3.1.30
   Acetyl-CoA + L-Serine -> CoA + O-Acetyl-L-serine  (cytosol)
   Genes: APHY01000061_1_8
   KEGG R00586; MetaNetX MNXR104275

2. O3-acetyl-L-serine:hydrogen-sulfide 2-amino-2-carboxyethyltransferase (rxn00649_c0), EC 2.5.1.47
   O-Acetyl-L-serine + H2S -> Acetate + L-Cysteine  (cytosol)
   Genes: APHY01000061_1_7
   KEGG R00897; MetaNetX MNXR97007

3. O3-Acetyl-L-serine acetate-lyase (adding hydrogen sulfide) (rxn02246_c0), EC 2.5.1.47
   O-Acetyl-L-serine + H2S2O3 <-> H+ + Acetate + S-sulfocysteine  (cytosol)
   Genes: APHY01000061_1_7
   KEGG R03132; MetaNetX MNXR95415

4. cysteine synthase (Selenide) (rxn09886_c0), EC 2.5.1.47
   O-Acetyl-L-serine + Selenide <-> H+ + Acetate + L-Selenocysteine  (cytosol)
   Genes: APHY01000061_1_7
   KEGG R03601; MetaNetX MNXR95414

5. O3-Acetyl-L-serine acetate-lyase (adding hydrogen sulfide) (rxn02571_c0), EC 2.5.1.47
   O-Acetyl-L-serine + Selenide -> H+ + Acetate + Selenocysteine  (cytosol)
   Genes: APHY01000061_1_7
   KEGG R03601; MetaNetX MNXR95414

6. O3-acetyl-L-serine:thiosulfate 2-amino-2-carboxyethyltransferase (reducing, L-cysteine-forming) (rxn05733_c0), EC 2.5.1.49
   O-Acetyl-L-serine + H2S2O3 + trdrd -> H+ + Acetate + L-Cysteine + Sulfite + trdox  (cytosol)
   Genes: APHY01000022_1_135 or APHY01000061_1_7
   KEGG R04859; MetaNetX MNXR95636

Genes: APHY01000061_1_8, APHY01000061_1_7, APHY01000022_1_135